Cardiolipin Biosynthesis CL(a-13:0/i-18:0/i-24:0/i-16:0)[rac] (SMP0574724)

Organism: Bos taurus
Category: Metabolite Pathway / Metabolic
Propagated by homology from SMP0460967

Summary
Cardiolipin (CL) is an important component of the inner mitochondrial membrane where it constitutes about 20% of the total lipid composition. It is essential for the optimal function of numerous enzymes that are involved in mitochondrial energy metabolism (Wikipedia). Cardiolipin biosynthesis occurs mainly in the mitochondria, but there also exists an alternative synthesis route for CDP-diacylglycerol that takes place in the endoplasmic reticulum. This second route may supplement this pathway. All membrane-localized enzymes are coloured dark green in the image. First, dihydroxyacetone phosphate (or glycerone phosphate) from glycolysis is used by the cytosolic enzyme glycerol-3-phosphate dehydrogenase [NAD(+)] to synthesize sn-glycerol 3-phosphate. Second, the mitochondrial outer membrane enzyme glycerol-3-phosphate acyltransferase esterifies an acyl-group to the sn-1 position of sn-glycerol 3-phosphate to form 1-acyl-sn-glycerol 3-phosphate (lysophosphatidic acid or LPA). Third, the enzyme 1-acyl-sn-glycerol-3-phosphate acyltransferase converts LPA into phosphatidic acid (PA or 1,2-diacyl-sn-glycerol 3-phosphate) by esterifying an acyl-group to the sn-2 position of the glycerol backbone. PA is then transferred to the inner mitochondrial membrane to continue cardiolipin synthesis. Fourth, magnesium-dependent phosphatidate cytidylyltransferase catalyzes the conversion of PA into CDP-diacylglycerol. Fifth, CDP-diacylglycerol--glycerol-3-phosphate 3-phosphatidyltransferase synthesizes phosphatidylglycerophosphate (PGP). Sixth, phosphatidylglycerophosphatase and protein-tyrosine phosphatase dephosphorylates PGP to form phosphatidylglycerol (PG). Last, cardiolipin synthase catalyzes the synthesis of cardiolipin by transferring a phosphatidyl group from a second CDP-diacylglycerol to PG. It requires a divalent metal cation cofactor.

Reactions among these elements
1. Dihydroxyacetone phosphate + NADH => Glycerol 3-phosphate + NAD; enzyme: Glycerol-3-phosphate dehydrogenase [NAD(+)], cytoplasmic (GPD1)
2. Anteisotridecanoyl-CoA + Glycerol 3-phosphate => Coenzyme A + LysoPA(a-13:0/0:0); enzyme: Glycerol-3-phosphate acyltransferase
3. LysoPA(a-13:0/0:0) + Isooctadecanoyl-CoA => PA(a-13:0/i-18:0) + Coenzyme A; enzyme: 1-Acyl-sn-glycerol-3-phosphate acyltransferase epsilon
4. Cytidine triphosphate + PA(a-13:0/i-18:0) => Pyrophosphate + CDP-DG(a-13:0/i-18:0); enzyme: Phosphatidate cytidylyltransferase 2
5. CDP-DG(a-13:0/i-18:0) + Glycerol 3-phosphate => PGP(a-13:0/i-18:0) + Cytidine monophosphate; enzyme: CDP-diacylglycerol--glycerol-3-phosphate 3-phosphatidyltransferase, mitochondrial

Proteins
Glycerol-3-phosphate dehydrogenase [NAD(+)], cytoplasmic (GPD1, Q5EA88); Glycerol-3-phosphate dehydrogenase [NAD(+)], cytoplasmic (GPD1, Q2HJE6); Phosphatidate cytidylyltransferase 2 (CDS2, A0JNC1); CDP-diacylglycerol--glycerol-3-phosphate 3-phosphatidyltransferase, mitochondrial (PGS1, Q2KJ28); Glycerol-3-phosphate acyltransferase; 1-Acyl-sn-glycerol-3-phosphate acyltransferase epsilon; Phosphatidylglycerophosphatase and protein-tyrosine phosphatase 1; Cardiolipin synthase

Genes in the diagram
GPAM, AGPAT4, PTPMT1, CRLS1

Metabolites
Anteisotridecanoyl-CoA; CDP-DG(a-13:0/i-18:0); CDP-DG(i-24:0/i-16:0); Coenzyme A; Cytidine monophosphate; Cytidine triphosphate; Dihydroxyacetone phosphate; Glycerol 3-phosphate; Hydrogen Ion; Isooctadecanoyl-CoA; LysoPA(a-13:0/0:0); NAD; NADH; PA(a-13:0/i-18:0); PG(16:0/16:0); PGP(a-13:0/i-18:0); Phosphate; Pyrophosphate; Water

References
PMID 16305752, PMID 16276094, PMID 19393038